376_genome (pavan-kumar-s/community_modelling): L-leucine biosynthesis
Organism: an organism or community that the file does not name
10 reactions and 7 genes.

1. (2R,3S)-3-methylmalate:NAD+ oxidoreductase, EC 1.1.1.85
   NAD + D-erythro-3-Methylmalate -> CO2 + NADH + 2-Oxobutyrate  (cytosol)
   Genes: NODE_5_5965_7014
   KEGG R00994; MetaNetX MNXR106779

2. L-Leucine:2-oxoglutarate aminotransferase, EC 2.6.1.6, 2.6.1.42
   2-Oxoglutarate + L-Leucine <-> L-Glutamate + 4MOP  (cytosol)
   Genes: NODE_1_1523756_1524940 or NODE_10_176533_175523
   KEGG R01090; MetaNetX MNXR96229

3. L-Valine:2-oxoglutarate aminotransferase, EC 2.6.1.6, 2.6.1.42
   2-Oxoglutarate + L-Valine <-> L-Glutamate + 3-Methyl-2-oxobutanoate  (cytosol)
   Genes: NODE_1_1523756_1524940 or NODE_10_176533_175523
   KEGG R01214; MetaNetX MNXR96230

4. L-Isoleucine:2-oxoglutarate aminotransferase, EC 2.6.1.6, 2.6.1.42
   2-Oxoglutarate + L-Isoleucine <-> L-Glutamate + 3MOP  (cytosol)
   Genes: NODE_1_1523756_1524940 or NODE_10_176533_175523
   KEGG R02199; MetaNetX MNXR96228

5. acetyl-CoA:3-methyl-2-oxobutanoate C-acetyltransferase (thioester-hydrolysing, carboxymethyl-forming), EC 2.3.3.13, 4.1.3.12
   H2O + Acetyl-CoA + 3-Methyl-2-oxobutanoate -> H+ + CoA + 2-Isopropylmalate  (cytosol)
   Genes: NODE_5_781_2259 or NODE_5_4357_5892
   KEGG R01213; MetaNetX MNXR100879

6. 2-Isopropylmalate hydro-lyase, EC 4.2.1.33
   2-Isopropylmalate <-> H2O + 2-Isopropylmaleate  (cytosol)
   Genes: NODE_5_2340_3731 and NODE_5_3791_4405
   KEGG R03968; MetaNetX MNXR100826

7. 3-Isopropylmalate hydro-lyase, EC 4.2.1.33
   3-Isopropylmalate <-> H2O + 2-Isopropylmaleate  (cytosol)
   Genes: NODE_5_2340_3731 and NODE_5_3791_4405
   KEGG R04001; MetaNetX MNXR100827

8. 3-isopropylmalate dehydratase, EC 4.2.1.33
   2-Isopropylmalate <-> 3-Isopropylmalate  (cytosol)
   Genes: NODE_5_2340_3731 and NODE_5_3791_4405
   KEGG R10170; MetaNetX MNXR113536

9. 3-Isopropylmalate:NAD+ oxidoreductase, EC 1.1.1.85
   NAD + 3-Isopropylmalate <-> H+ + NADH + 2-isopropyl-3-oxosuccinate  (cytosol)
   Genes: NODE_5_5965_7014
   KEGG R04426; MetaNetX MNXR100878

10. 3-isopropylmalate dehydrogenase, EC 1.1.1.85
   NAD + 3-Isopropylmalate -> CO2 + NADH + 4MOP  (cytosol)
   Genes: NODE_5_5965_7014
   KEGG R10052; MetaNetX MNXR113436